AGORA2 Blautia wexlerae DSM 19850: Galactose metabolism
Organism: Blautia wexlerae DSM 19850
5 reactions and 9 genes.

- 6-Phospho-D-galactose <-> D-Tagatose 6-phosphate in the cytosol. galactose-6-phosphate isomerase (EC 5.3.1.26), encoded by g.207068.CDS.3616. MetaNetX MNXR55526.
- H2O + Lactose -> D-Galactose + D-glucose in the cytosol. b-galactosidase (EC 3.2.1.23), encoded by (g.207068.CDS.387 or g.207068.CDS.1488 or g.207068.CDS.2396) or (g.207068.CDS.2396 or g.207068.CDS.1488 or g.207068.CDS.387). MetaNetX MNXR93705.
- ATP + D-Galactose -> ADP + D-galactopyranose 1-phosphate + H+ in the cytosol. Galactokinase (EC 2.7.1.6), encoded by g.207068.CDS.3080. MetaNetX MNXR32659.
- D-galactopyranose 1-phosphate + H+ + UTP <-> Diphosphate + UDP-D-galactose(2-) in the cytosol. Galactose-1-Phosphate Uridylyltransferase (EC 2.7.7.10, 2.7.7.64), encoded by g.207068.CDS.1920 or g.207068.CDS.591. Rhea 14212; KEGG R00502; MetaNetX MNXR100014.
- UDPglucose <-> UDP-D-galactose(2-) in the cytosol. UDPglucose 4-Epimerase (EC 5.1.3.2), encoded by g.207068.CDS.3197 or g.207068.CDS.1409. KEGG R00291; MetaNetX MNXR105057.